One subsystem of Lahtvee2016 - Automatically generated model for S. cerevisiae - osmo400_3 (BioModels MODEL1511100014), a genome-scale metabolic model of Saccharomyces cerevisiae: 11 reactions.

1. Branched-chain-amino-acid aminotransferase, cytosolic, EC 2.6.1.42
   L-glutamate + 3-methyl-2-oxopentanoate <-> 2-oxoglutarate + L-isoleucine  (cytosol)

2. Branched-chain-amino-acid aminotransferase, cytosolic, EC 2.6.1.42
   (R)-3-methyl-2-oxobutanoate + L-glutamate <-> L-valine + 2-oxoglutarate  (cytosol)

3. Branched-chain-amino-acid aminotransferase, cytosolic, EC 2.6.1.42
   L-glutamate + 4-methyl-2-oxopentanoate <-> 2-oxoglutarate + L-leucine  (cytosol)

4. 3-isopropylmalate dehydrogenase, EC 1.1.1.85
   NAD(+) + 2-isopropylmalate -> NADH + 4-methyl-2-oxopentanoate + CO2  (cytosol)

5. Acetolactate synthase catalytic subunit, mitochondrial, EC 2.2.1.6
   pyruvate + 2-oxobutanoate -> acetohydroxybutyrate + CO2  (mitochondria)

6. Ketol-acid reductoisomerase, mitochondrial, EC 1.1.1.86
   NADPH + acetohydroxybutyrate -> NADP(+) + (2R,3R)-2,3-dihydroxy-3-methylpentanoate  (mitochondria)

7. Dihydroxy-acid dehydratase, mitochondrial, EC 4.2.1.9
   (2R,3R)-2,3-dihydroxy-3-methylpentanoate -> 3-methyl-2-oxopentanoate + H2O  (mitochondria)

8. Acetolactate synthase catalytic subunit, mitochondrial, EC 2.2.1.6
   2 pyruvate -> 2-acetolactate + CO2  (mitochondria)

9. Ketol-acid reductoisomerase, mitochondrial, EC 1.1.1.86
   NADPH + 2-acetolactate -> NADP(+) + (R)-3-hydroxy-3-methyl-2-oxobutanoate  (mitochondria)

10. Dihydroxy-acid dehydratase, mitochondrial, EC 4.2.1.9
   (R)-3-hydroxy-3-methyl-2-oxobutanoate -> (R)-3-methyl-2-oxobutanoate + H2O  (mitochondria)

11. 2-isopropylmalate synthase, EC 2.3.3.13
   acetyl-CoA + (R)-3-methyl-2-oxobutanoate + H2O -> CoA + 2-isopropylmalate  (mitochondria)

Subsystem: Branched chain amino acid metabolism (valine, leucine, and isoleucine)